585528.11 (emmamglass/bacterialvaginosis_interactions): Phenylalanine, tyrosine and tryptophan biosynthesis
Organism: Gardnerella vaginalis ATCC 14018 = JCM 11026
14 reactions and 12 genes.
The model file names no subsystems; reactions are grouped by the subsystem or pathway that their identifiers have in BiGG, VMH, KEGG or MetaCyc, so a group may be only a fragment of its pathway.
The model names genes by KEGG entries, such as daa:AKL17_1428. These are probably homologs, not this organism's own genes.

1. ANPRT (rxn38274_c), EC 2.4.2.18
   Anthranilate + PRPP => N-5-phosphoribosyl-anthranilate + PPi + H+  (cytosol)
   Genes: daa:AKL17_1428

2. N-(5-Phospho-beta-D-ribosyl)anthranilate ketol-isomerase (rxn02508_c), EC 5.3.1.24
   N-5-phosphoribosyl-anthranilate <=> 1-(2-carboxyphenylamino)-1-deoxyribulose 5-phosphate  (cytosol)

3. 1-(2-Carboxyphenylamino)-1-Deoxy-D-Ribulose-5-Phosphate Carboxy-Lyase(Cyclizing) (rxn02507_c), EC 4.1.1.48
   1-(2-carboxyphenylamino)-1-deoxyribulose 5-phosphate + H+ => H2O + CO2 + Indoleglycerol phosphate  (cytosol)

4. L-Arogenate hydro-lyase (decarboxylating) (rxn19253_c), EC 4.2.1.51, 4.2.1.91
   Pretyrosine + H+ => H2O + CO2 + L-Phenylalanine  (cytosol)
   Genes: bbay:A4V04_08065 or gvg:HMPREF0421_21122 or vbr:A6E01_16510

5. Shikimate 5-Dehydrogenase (rxn27110_c), EC 1.1.1.25, 1.1.1.282
   Shikimate + NADP <=> NADPH + H+ + 3-Dehydroshikimate  (cytosol)
   Genes: gvg:HMPREF0421_20764

6. 3-DEHYDROQUINATE-DEHYDRATASE-RXN (rxn30580_c), EC 4.2.1.10
   5-Dehydroquinate <=> 3-Dehydroshikimate + H2O  (cytosol)
   Genes: gvg:HMPREF0421_21085

7. ATP:shikimate 3-phosphotransferase (rxn38710_c), EC 2.7.1.71
   ATP + Shikimate <=> ADP + H+ + 3-phosphoshikimate  (cytosol)
   Genes: gvg:HMPREF0421_21086

8. 3-Phosphoshikimate 1-Carboxyvinyltransferase (rxn33166_c), EC 2.5.1.19
   3-phosphoshikimate + Phosphoenolpyruvate => Phosphate + 5-O--1-Carboxyvinyl-3-phosphoshikimate  (cytosol)
   Genes: gvg:HMPREF0421_20573

9. Chorismate Synthase (rxn32460_c), EC 4.2.3.5
   5-O--1-Carboxyvinyl-3-phosphoshikimate => Phosphate + Chorismate  (cytosol)
   Genes: gvg:HMPREF0421_21087

10. Chorismate Mutase (rxn33299_c), EC 5.4.99.5
   Chorismate => Prephenate  (cytosol)
   Genes: gvg:HMPREF0421_20057 or gvg:HMPREF0421_21122

11. Prephenate Dehydratase (rxn33346_c), EC 4.2.1.51, 4.2.1.91
   H+ + Prephenate => H2O + CO2 + Phenylpyruvate  (cytosol)
   Genes: bbay:A4V04_08065 or gvg:HMPREF0421_21122 or vbr:A6E01_16510

12. Prephenate Dehydrogenase (rxn33078_c), EC 1.3.1.12
   NAD + Prephenate => NADH + CO2 + p-hydroxyphenylpyruvate  (cytosol)
   Genes: gvg:HMPREF0421_21121

13. Dahpsyn-Rxn.N (rxn38069_c), EC 2.5.1.54, 4.1.2.15
   H2O + Phosphoenolpyruvate + D-Erythrose4-phosphate => Phosphate + DAHP  (cytosol)
   Genes: gvg:HMPREF0421_20347

14. 3-Dehydroquinate-Synthase-Rxn.D (rxn32559_c), EC 4.2.3.4
   DAHP => Phosphate + 5-Dehydroquinate  (cytosol)
   Genes: gvg:HMPREF0421_21086

Genes: gvg:HMPREF0421_20057, gvg:HMPREF0421_21122, daa:AKL17_1428, gvg:HMPREF0421_21087, bbay:A4V04_08065, vbr:A6E01_16510, gvg:HMPREF0421_21085, gvg:HMPREF0421_20764, gvg:HMPREF0421_20573, gvg:HMPREF0421_21086, gvg:HMPREF0421_21121, gvg:HMPREF0421_20347